hydrogen sulfide biosynthesis II (mammalian) in an organism or community that the file does not name
Subsystem of filtered-Reactions.tbl (DriesClose/Validation-PaRMMoSaHN), a genome-scale metabolic model of an organism or community that the file does not name. It holds 8 reactions and 8 genes.

- H2O + Homocysteine => H+ + NH3 + 2-Oxobutyrate + H2S in the cytosol. L-homocysteine hydrogen-sulfide-lyase (deaminating; 2-oxobutanoate-forming) (EC 4.4.1.2), encoded by EGBHEG_14115 or EGBHEG_16955 or EGBHEG_23870 or EGBHEG_23875 or EGBHEG_25975.
- H+ + L-Serine + H2S <=> H2O + L-Cysteine in the cytosol. L-serine hydro-lyase (adding hydrogen sulfide, L-cysteine-forming) (EC 4.2.1.22, 4.2.1.21), encoded by EGBHEG_09460 or EGBHEG_25830 or EGBHEG_25980.
- H2O + L-Cysteine => H+ + Pyruvate + NH3 + H2S in the cytosol. L-Cysteine hydrogen-sulfide-lyase (deaminating; pyruvate-forming) (EC 4.4.1.1, 4.2.1.15), encoded by EGBHEG_23870 or EGBHEG_23875 or EGBHEG_25975.
- Homocysteine <=> H+ + H2S + 2-Aminobut-2-enoate in the cytosol. L-homocysteine hydrogen-sulfide-lyase (EC 4.4.1.2), encoded by EGBHEG_14115 or EGBHEG_16955 or EGBHEG_23870 or EGBHEG_23875 or EGBHEG_25975.
- H2O + 2-Aminobut-2-enoate => NH3 + 2-Oxobutyrate in the cytosol. 2-Aminobut-2-enoate aminohydrolase (spontaneous) (EC 4.4.1.2), encoded by EGBHEG_14115 or EGBHEG_16955 or EGBHEG_23870 or EGBHEG_23875 or EGBHEG_25975.
- L-Serine + Homocysteine <=> H2O + Cystathionine in the cytosol. L-Serine hydro-lyase (adding homocysteine) (EC 4.2.1.22, 4.2.1.21), encoded by EGBHEG_09460 or EGBHEG_25830 or EGBHEG_25980.
- L-Serine + Selenohomocysteine <=> H2O + Selenocystathionine in the cytosol. L-Serine hydro-lyase (adding homocysteine) (EC 4.2.1.22, 4.2.1.21), encoded by EGBHEG_09460 or EGBHEG_25830 or EGBHEG_25980.
- L-Serine + Homocysteine <=> H2O + (2R)-2-azaniumyl-4-{[(2R)-2-azaniumyl-2-carboxylatoethyl]sulfanyl}butanoate in the cytosol. L-serine hydro-lyase (adding homocysteine; L-cystathionine-forming) (EC 4.2.1.22, 4.2.1.21), encoded by EGBHEG_09460 or EGBHEG_25830 or EGBHEG_25980.